Pyruvate metabolism in Hirschia baltica ATCC 49814
Subsystem of KBase model GCF_000023785.1, a genome-scale metabolic model of Hirschia baltica ATCC 49814. It holds 6 reactions and 8 genes.
The model file names no subsystems; reactions are grouped by the subsystem or pathway that their identifiers have in BiGG, VMH, KEGG or MetaCyc, so a group may be only a fragment of its pathway.

1. phosphate:oxaloacetate carboxy-lyase (adding phosphate;phosphoenolpyruvate-forming), EC 4.1.1.31
   Phosphate + Oxaloacetate + H+ <=> H2O + CO2 + Phosphoenolpyruvate  (cytosol)
   Genes: HBAL_RS09790
   KEGG R00345

2. ATP:pyruvate,phosphate phosphotransferase, EC 2.7.9.1
   ATP + Phosphate + Pyruvate <=> PPi + AMP + Phosphoenolpyruvate + 2 H+  (cytosol)
   Genes: HBAL_RS05635
   KEGG R00206

3. (S)-Lactate:ferricytochrome-c 2-oxidoreductase, EC 1.1.2.3
   2 Cytochrome c3+ + L-Lactate <=> Pyruvate + 2 H+ + 2 Cytochrome c2+  (cytosol)
   Genes: HBAL_RS13900 and HBAL_RS13500
   KEGG R00196

4. (S)-Malate:NADP+ oxidoreductase(oxaloacetate-decarboxylating), EC 1.1.1.40
   NADP + L-Malate => NADPH + CO2 + Pyruvate  (cytosol)
   Genes: HBAL_RS15585
   KEGG R00216

5. (R)-S-Lactoylglutathione hydrolase, EC 3.1.2.6
   H2O + (R)-S-Lactoylglutathione => GSH + H+ + D-Lactate  (cytosol)
   Genes: HBAL_RS11875
   KEGG R01736

6. (R)-S-Lactoylglutathione methylglyoxal-lyase (isomerizing), EC 4.4.1.5
   (R)-S-Lactoylglutathione <=> GSH + 2-Oxopropanal  (cytosol)
   Genes: HBAL_RS02470 and HBAL_RS15700
   KEGG R02530

Genes: HBAL_RS09790, HBAL_RS13900, HBAL_RS13500, HBAL_RS05635, HBAL_RS15585, HBAL_RS11875, HBAL_RS02470, HBAL_RS15700